mbry_add_from_modelseed_4 (xinlia/BuildGEM): Lipopolysaccharide biosynthesis
Organism: Methylocystis bryophila
14 reactions.
The model file names no subsystems; reactions are grouped by the subsystem or pathway that their identifiers have in BiGG, VMH, KEGG or MetaCyc, so a group may be only a fragment of its pathway.

- KDO + CTP → CMP-KDO + PPi + H+ in the cytosol. CTP:3-deoxy-D-manno-octulosonate cytidylyltransferase (EC 2.7.7.38), no gene assigned.
- KDO-lipid IV(A) + CMP-KDO → kdo2-lipid iva + CMP + H+ in the cytosol. CMP-3-deoxy-D-manno-oct-2-ulosonate:(KDO)-lipid IVA 3-deoxy-D-manno-oct-2-ulosonate transferase (EC 2.4.99.13), no gene assigned.
- CMP-KDO + Lipid IV(A) → CMP + H+ + KDO-lipid IV(A) in the cytosol. CMP-3-deoxy-D-manno-oct-2-ulosonate:lipid IVA 3-deoxy-D-manno-oct-2-ulosonate transferase (EC 2.4.99.12), no gene assigned.
- UDP-2,3-bis(3-hydroxytetradecanoyl)glucosamine + Lipid X → UDP + Lipid A disaccharide in the cytosol. UDP-2,3-bis(3-hydroxytetradecanoyl)glucosamine:2,3-bis-(3-hydroxytetradecanoyl)-alpha-D-glucosaminyl-1-phosphate 2,3-bis(3-hydroxytetradecanoyl)-glucosaminyltransferase (EC 2.4.1.182), no gene assigned.
- Lipid A disaccharide + ATP → Lipid IV(A) + ADP + H+ in the cytosol. ATP:2,3,2',3'-tetrakis(3-hydroxytetradecanoyl)-D-glucosaminyl-beta-D-1,6-glucosaminyl-alpha-phosphate 4-O'-phosphotransferase (EC 2.7.1.130), no gene assigned.
- D-Glycero-D-manno-heptose7-phosphate + ATP → ADP + H+ + D-Glycero-D-manno-heptose1-7-bisphosphate in the cytosol. ATP:D-glycero-beta-D-manno-heptose 7-phosphate 1-phosphotransferase (EC 2.7.1.167), no gene assigned.
- D-Glycero-D-manno-heptose1-7-bisphosphate + H2O → D-Glycero-D-manno-heptose1-phosphate + Phosphate in the cytosol. D-glycero-beta-D-manno-heptose 1,7-bisphosphate 7-phosphohydrolase (EC 3.1.3.82), no gene assigned.
- ATP + D-Glycero-D-manno-heptose1-phosphate → ADP-D-glycero-D-manno-heptose + PPi in the cytosol. ATP:D-glycero-beta-D-manno-heptose 1-phosphate adenylyltransferase (EC 2.7.7.70), no gene assigned.
- ADP-D-glycero-D-manno-heptose → ADP-L-glycero-D-manno-heptose in the cytosol. ADP-D-glycero-D-manno-heptose 6-epimerase (EC 5.1.3.20), no gene assigned.
- (5R)-5-[(1R)-1-hydroxy-2-(phosphonatooxy)ethyl]-1-O-phosphonato-alpha-D-lyxopyranose + H2O → 1-O-phosphonato-D-glycero-alpha-D-manno-heptopyranose + Phosphate in the cytosol. D-glycero-alpha-D-manno-heptose 1,7-bisphosphate 7-phosphohydrolase (EC 3.1.3.83), no gene assigned.
- Sedoheptulose7-phosphate → (5R)-5-[(1R)-1-hydroxy-2-(phosphonatooxy)ethyl]-alpha-D-lyxopyranose in the cytosol. D-glycero-alpha-D-manno-heptose 7-phosphate aldose-ketose-isomerase (EC 5.3.1.28), no gene assigned.
- UDP-2,3-bis(3-hydroxytetradecanoyl)glucosamine + ACP → UDP-3-O-(beta-hydroxymyristoyl)-D-glucosamine + HMA in the cytosol. (3R)-3-hydroxymyristoyl-[acyl-carrier protein]:UDP-3-O-[(3R)-3-hydroxymyristoyl]-alpha-D-glucosamine N-acetyltransferase (EC 2.3.1.191), no gene assigned.
- UDP-N-acetylglucosamine + H+ + HMA → UDP-3-O-(beta-hydroxymyristoyl)-N-acetylglucosamine + ACP in the cytosol. (R)-3-Hydroxytetradecanoly-[acyl-carrier-protein]:UDP-N-acetyl-glucosamine 3-O-(3-hydroxytetradecanoyl)transferase (EC 2.3.1.129), no gene assigned.
- UDP-3-O-(beta-hydroxymyristoyl)-N-acetylglucosamine + H2O → Acetate + UDP-3-O-(beta-hydroxymyristoyl)-D-glucosamine in the cytosol. UDP-3-O-[(3R)-3-hydroxymyristoyl]-N-acetylglucosamine amidohydrolase (EC 3.5.1.108), no gene assigned.